AGORA2 Escherichia coli O26 H11 str 11368: Peptide metabolism
Organism: Escherichia coli O26 H11 str 11368
18 reactions and 8 genes.

reaction | equation | compartment | EC | gene rule | PMID
ALAASP1c: Hydrolysis of L-alanyl-L-aspartate | L-alanyl-L-aspartate + H2O <=> L-alanine + L-aspartate | cytosol | 3.4.11.23 | ECO26_RS00870 or ECO26_RS28625 or ECO26_RS17940 or ECO26_RS05580 or ECO26_RS01505 or ECO26_RS05040 or ECO26_RS18615 or (ECO26_RS29150 or ECO26_RS05040) | -
ALAGLN1c: Hydrolysis of L-alanyl-L-glutamine | L-alanyl-L-glutamine + H2O <=> L-alanine + L-glutamine | cytosol | 3.4.11.23 | ECO26_RS00870 or ECO26_RS28625 or ECO26_RS17940 or ECO26_RS05580 or ECO26_RS01505 or ECO26_RS05040 or ECO26_RS18615 or (ECO26_RS29150 or ECO26_RS05040) | -
ALAGLU1c: Hydrolysis of L-alanyl-L-glutamate | L-alanyl-L-glutamate + H2O <=> L-alanine + L-glutamate | cytosol | 3.4.11.23 | ECO26_RS00870 or ECO26_RS28625 or ECO26_RS17940 or ECO26_RS05580 or ECO26_RS01505 or ECO26_RS05040 or ECO26_RS18615 or (ECO26_RS29150 or ECO26_RS05040) | -
ALAGLY1c: Hydrolysis of L-alanylglycine | L-alanylglycine + H2O <=> L-alanine + Glycine | cytosol | 3.4.11.23 | ECO26_RS00870 or ECO26_RS28625 or ECO26_RS17940 or ECO26_RS05580 or ECO26_RS01505 or ECO26_RS05040 or ECO26_RS18615 or (ECO26_RS05040 or ECO26_RS29150) | -
ALAHIS1c: Hydrolysis of L-alanyl-L-histidine | L-alanyl-L-histidine + H2O <=> L-alanine + L-histidine | cytosol | 3.4.11.23 | ECO26_RS00870 or ECO26_RS28625 or ECO26_RS17940 or ECO26_RS05580 or ECO26_RS01505 or ECO26_RS05040 or ECO26_RS18615 or (ECO26_RS05040 or ECO26_RS29150) | -
ALALEU1c: Hydrolysis of L-alanyl-L-leucine | L-alanyl-L-leucine + H2O <=> L-alanine + L-leucine | cytosol | 3.4.11.23 | ECO26_RS00870 or ECO26_RS28625 or ECO26_RS17940 or ECO26_RS05580 or ECO26_RS01505 or ECO26_RS05040 or ECO26_RS18615 or (ECO26_RS05040 or ECO26_RS29150) | -
ALATHR1c: Hydrolysis of L-alanyl-L-threonine | L-alanyl-L-threonine + H2O <=> L-alanine + L-threonine | cytosol | 3.4.11.23 | ECO26_RS00870 or ECO26_RS28625 or ECO26_RS17940 or ECO26_RS05580 or ECO26_RS01505 or ECO26_RS05040 or ECO26_RS18615 or (ECO26_RS05040 or ECO26_RS29150) | -
METALA1c: Hydrolysis of L-methionyl-L-alanine | H2O + L-methionyl-L-alanine <=> L-alanine + L-methionine | cytosol | 3.4.11.23 | ECO26_RS00870 or ECO26_RS28625 or ECO26_RS17940 or ECO26_RS05580 or ECO26_RS01505 or ECO26_RS05040 or ECO26_RS18615 or (ECO26_RS05040 or ECO26_RS29150) | -
GLYMET1c: Hydrolysis of Glycyl-L-methionine | Glycyl-L-methionine + H2O <=> Glycine + L-methionine | cytosol | 3.4.11.23 | ECO26_RS00870 or ECO26_RS28625 or ECO26_RS17940 or ECO26_RS05580 or ECO26_RS01505 or ECO26_RS05040 or ECO26_RS18615 or (ECO26_RS29150 or ECO26_RS05040) | -
GLYASN1c: Hydrolysis of Glycyl-L-asparagine | Glycyl-L-asparagine + H2O <=> L-asparagine + Glycine | cytosol | 3.4.11.23 | ECO26_RS00870 or ECO26_RS28625 or ECO26_RS17940 or ECO26_RS05580 or ECO26_RS01505 or ECO26_RS05040 or ECO26_RS18615 or (ECO26_RS05040 or ECO26_RS29150) | -
GLYASP1c: Hydrolysis of Glycyl-L-aspartate | Glycyl-L-aspartate + H2O <=> L-aspartate + Glycine | cytosol | 3.4.11.23 | ECO26_RS00870 or ECO26_RS28625 or ECO26_RS17940 or ECO26_RS05580 or ECO26_RS01505 or ECO26_RS05040 or ECO26_RS18615 or (ECO26_RS29150 or ECO26_RS05040) | -
GLYGLN1c: Hydrolysis of Glycyl-L-glutamine | Glycyl-L-glutamine + H2O <=> L-glutamine + Glycine | cytosol | 3.4.11.23 | ECO26_RS00870 or ECO26_RS28625 or ECO26_RS17940 or ECO26_RS05580 or ECO26_RS01505 or ECO26_RS05040 or ECO26_RS18615 or (ECO26_RS05040 or ECO26_RS29150) | -
GLYGLU1c: Hydrolysis of Glycyl-L-glutamate | Glycyl-L-glutamate + H2O <=> L-glutamate + Glycine | cytosol | 3.4.11.23 | ECO26_RS00870 or ECO26_RS28625 or ECO26_RS17940 or ECO26_RS05580 or ECO26_RS01505 or ECO26_RS05040 or ECO26_RS18615 or (ECO26_RS29150 or ECO26_RS05040) | -
GLYLEUHYDROc: Hydrolysis of Glycylleucine | Glycylleucine + H2O <=> Glycine + L-leucine | cytosol | 3.4.11.2 | ECO26_RS00870 or ECO26_RS28625 or ECO26_RS17940 or ECO26_RS05580 or ECO26_RS01505 or ECO26_RS05040 or ECO26_RS18615 or (ECO26_RS29150 or ECO26_RS05040) | -
GLYPHEHYc: Hydrolysis of Glycylphenylalanine | Glycylphenylalanine + H2O <=> Glycine + L-phenylalanine | cytosol | 3.4.11.2 | ECO26_RS00870 or ECO26_RS28625 or ECO26_RS17940 or ECO26_RS05580 or ECO26_RS01505 or ECO26_RS05040 or ECO26_RS18615 or (ECO26_RS29150 or ECO26_RS05040) | -
GLYPROPRO1c: Hydrolysis of Prolylglycine | Glycylproline + H2O <=> Glycine + L-proline | cytosol | 3.4.13.18 | ECO26_RS00870 or ECO26_RS28625 or ECO26_RS17940 or ECO26_RS05580 or ECO26_RS01505 or ECO26_RS05040 or ECO26_RS18615 or (ECO26_RS29150 or ECO26_RS05040) | -
GLYTYR1c: Hydrolysis of Glycyl-L-tyrosine | Glycyl-L-tyrosine + H2O <=> Glycine + L-tyrosine | cytosol | 3.4.11.23 | ECO26_RS00870 or ECO26_RS28625 or ECO26_RS17940 or ECO26_RS05580 or ECO26_RS01505 or ECO26_RS05040 or ECO26_RS18615 or (ECO26_RS05040 or ECO26_RS29150) | -
AMPTASEGC: Gly-Cys aminopeptidase | Gly-Cys + H2O => L-cysteine + Glycine | cytosol | - | ECO26_RS00870 or ECO26_RS28625 or ECO26_RS17940 or ECO26_RS05580 or ECO26_RS01505 or ECO26_RS05040 or ECO26_RS18615 or (ECO26_RS29150 or ECO26_RS05040) | -